One subsystem of KBase model GCF_000213825.1, a genome-scale metabolic model of Streptococcus parauberis KCTC 11537: 10 reactions and 6 genes.
The model file names no subsystems; reactions are grouped by the subsystem or pathway that their identifiers have in BiGG, VMH, KEGG or MetaCyc, so a group may be only a fragment of its pathway.

1. ATP:L-glutamate 5-phosphotransferase, EC 2.7.2.11
   ATP + L-Glutamate ⇌ ADP + L-Glutamyl 5-phosphate  (cytosol)
   Genes: STP_RS01610

2. L-glutamate-5-semialdehyde:NADP+ 5-oxidoreductase (phosphorylating), EC 1.2.1.41
   NADPH + H+ + L-Glutamyl 5-phosphate → NADP + Phosphate + L-Glutamate5-semialdehyde  (cytosol)
   Genes: STP_RS01615

3. L-glutamate 5-semialdehyde dehydratase (spontaneous)
   L-Glutamate5-semialdehyde → H2O + H+ + 1-Pyrroline-5-carboxylate  (cytosol)

4. L-Proline:NADP+ 5-oxidoreductase, EC 1.5.1.2
   NADP + L-Proline ⇌ NADPH + 2 H+ + 1-Pyrroline-5-carboxylate  (cytosol)
   Genes: STP_RS09255

5. L-Proline:NAD+ 5-oxidoreductase, EC 1.5.1.2
   NAD + L-Proline ⇌ NADH + 2 H+ + 1-Pyrroline-5-carboxylate  (cytosol)
   Genes: STP_RS09255

6. L-Ornithine:2-oxo-acid aminotransferase, EC 2.6.1.13
   L-Glutamate + L-Glutamate5-semialdehyde → 2-Oxoglutarate + Ornithine  (cytosol)

7. L-ornithine ammonia-lyase (cyclizing; L-proline-forming), EC 4.3.1.12
   Ornithine → NH3 + L-Proline  (cytosol)
   Genes: STP_RS04035

8. Carbamoyl-phosphate:L-ornithine carbamoyltransferase, EC 2.1.3.3
   Ornithine + Carbamoylphosphate → Phosphate + H+ + Citrulline  (cytosol)
   Genes: STP_RS06300

9. L-ornithine carboxy-lyase (putrescine-forming), EC 4.1.1.17
   Ornithine + H+ → CO2 + Putrescine  (cytosol)

10. L-Arginine iminohydrolase, EC 3.5.3.6
   H2O + L-Arginine → NH3 + Citrulline  (cytosol)
   Genes: STP_RS06310

Subsystem: Arginine and proline metabolism